Transport, extracellular in an organism or community that the file does not name
Subsystem of GCF_016027455.1 (allons42/eBiota), a genome-scale metabolic model of an organism or community that the file does not name. It holds 43 reactions and 38 genes.
The model file names no subsystems; reactions are grouped by the subsystem or pathway that their identifiers have in BiGG, VMH, KEGG or MetaCyc, so a group may be only a fragment of its pathway.

1. 4 aminobutyrate reversible transport in via proton symport
   4-Aminobutanoate [extracellular space] + H+ [extracellular space] ⇌ 4-Aminobutanoate [cytosol] + H+ [cytosol]
   Genes: WP_009913713.1 or WP_015601623.1

2. Acetaldehyde reversible transport
   Acetaldehyde [extracellular space] ⇌ Acetaldehyde [cytosol]
   Genes: none (spontaneous)

3. N-acetyl-D-mannosamine transport via PTS
   Phosphoenolpyruvate [cytosol] + N-Acetyl-D-mannosamine [extracellular space] → N-Acetyl-D-mannosamine 6-phosphate [cytosol] + Pyruvate [cytosol]
   Genes: WP_006024410.1 and WP_006024411.1 and WP_006024413.1

4. Pyruvate transport in via proton symport
   H+ [extracellular space] + Pyruvate [extracellular space] ⇌ H+ [cytosol] + Pyruvate [cytosol]
   Genes: WP_006026569.1

5. N-acetylneuraminate proton symport
   N-Acetylneuraminate [extracellular space] + H+ [extracellular space] → N-Acetylneuraminate [cytosol] + H+ [cytosol]
   Genes: WP_006029331.1

6. Adenine transport in via proton symport
   Adenine [extracellular space] + H+ [extracellular space] → Adenine [cytosol] + H+ [cytosol]
   Genes: WP_009911738.1

7. 2 oxoglutarate reversible transport via symport
   2-Oxoglutarate [extracellular space] + H+ [extracellular space] ⇌ 2-Oxoglutarate [cytosol] + H+ [cytosol]
   Genes: WP_006026638.1

8. L alanine reversible transport via proton symport
   L-Alanine [extracellular space] + H+ [extracellular space] ⇌ L-Alanine [cytosol] + H+ [cytosol]
   Genes: WP_006029328.1

9. L arganine reversible transport via proton symport
   L-Arginine [extracellular space] + H+ [extracellular space] → L-Arginine [cytosol] + H+ [cytosol]
   Genes: WP_006024183.1

10. ARGtiDF
   L-Arginine [extracellular space] ⇌ L-Arginine [cytosol]
   Genes: WP_009914294.1

11. Aspartate transport via proton symport (2 H)
   L-Aspartate [extracellular space] + 2 H+ [extracellular space] → L-Aspartate [cytosol] + 2 H+ [cytosol]
   Genes: WP_006024396.1

12. Choline transport via proton symport
   Choline [extracellular space] + H+ [extracellular space] ⇌ Choline [cytosol] + H+ [cytosol]
   Genes: WP_043282724.1

13. CO2 transporter via diffusion
   CO2 [extracellular space] ⇌ CO2 [cytosol]
   Genes: none (spontaneous)

14. Deoxyadenosine transport in via proton symport
   Deoxyadenosine [extracellular space] + H+ [extracellular space] → Deoxyadenosine [cytosol] + H+ [cytosol]
   Genes: WP_006028575.1 or WP_009915859.1

15. Deoxycytidine transport in via proton symport
   Deoxycytidine [extracellular space] + H+ [extracellular space] → Deoxycytidine [cytosol] + H+ [cytosol]
   Genes: WP_009914517.1 or WP_009915859.1

16. D lactate transport via proton symport
   H+ [extracellular space] + D-Lactate [extracellular space] ⇌ H+ [cytosol] + D-Lactate [cytosol]
   Genes: WP_006028977.1 or WP_006028993.1

17. Deoxyribose transport via ABC system
   ATP [cytosol] + H2O [cytosol] + Deoxyribose [extracellular space] → ADP [cytosol] + H+ [cytosol] + Phosphate [cytosol] + Deoxyribose [cytosol]
   Genes: WP_006029043.1 and WP_043282592.1 and WP_162486746.1

18. Deoxyuridine transport in via proton symport
   Deoxyuridine [extracellular space] + H+ [extracellular space] → Deoxyuridine [cytosol] + H+ [cytosol]
   Genes: WP_009915859.1

19. Fructose transport via PEP:Pyr PTS (f6p generating)
   Phosphoenolpyruvate [cytosol] + D-Fructose [extracellular space] → D-Fructose 6-phosphate [cytosol] + Pyruvate [cytosol]
   Genes: WP_006024410.1 and WP_006024411.1 and WP_006024413.1

20. Fumarate transport via proton symport (2 H)
   Fumarate [extracellular space] + 2 H+ [extracellular space] → Fumarate [cytosol] + 2 H+ [cytosol]
   Genes: WP_006024396.1

21. Glycolate transport via proton symport, reversible
   Glycolate [extracellular space] + H+ [extracellular space] ⇌ Glycolate [cytosol] + H+ [cytosol]
   Genes: WP_006028977.1 or WP_006028993.1

22. Guanosine transport in via proton symport
   Guanosine [extracellular space] + H+ [extracellular space] → Guanosine [cytosol] + H+ [cytosol]
   Genes: WP_006028575.1

23. Guanine reversible transport via proton symport
   Guanine [extracellular space] + H+ [extracellular space] → Guanine [cytosol] + H+ [cytosol]
   Genes: WP_009911738.1

24. H2O transport via diffusion
   H2O [extracellular space] ⇌ H2O [cytosol]
   Genes: WP_009913923.1 (can also be spontaneous)

25. H2St
   Hydrogen sulfide [extracellular space] ⇌ Hydrogen sulfide [cytosol]
   Genes: none (spontaneous)

26. Potassium reversible transport  via proton symport
   H+ [extracellular space] + Potassium [extracellular space] → H+ [cytosol] + Potassium [cytosol]
   Genes: WP_006028329.1

27. L lactate reversible transport via proton symport
   H+ [extracellular space] + L-Lactate [extracellular space] ⇌ H+ [cytosol] + L-Lactate [cytosol]
   Genes: WP_006026569.1 or WP_006028977.1 or WP_006028993.1

28. L lysine reversible transport via proton symport
   H+ [extracellular space] + L-Lysine [extracellular space] → H+ [cytosol] + L-Lysine [cytosol]
   Genes: WP_009915804.1

29. LYStiDF
   L-Lysine [extracellular space] ⇌ L-Lysine [cytosol]
   Genes: WP_009914294.1

30. Malate transport via proton symport (2 H)
   2 H+ [extracellular space] + L-Malate [extracellular space] → 2 H+ [cytosol] + L-Malate [cytosol]
   Genes: WP_006024396.1

31. Maltotetraose transport via ABC system, EC 3.6.3
   ATP [cytosol] + H2O [cytosol] + Maltotetraose [extracellular space] → ADP [cytosol] + H+ [cytosol] + Maltotetraose [cytosol] + Phosphate [cytosol]
   Genes: WP_006026581.1 or (WP_006024178.1 and WP_006024741.1)

32. Sodium proton antiporter  HNA is 11
   Sodium [cytosol] + H+ [extracellular space] → H+ [cytosol] + Sodium [extracellular space]
   Genes: WP_006024322.1 or WP_009915778.1

33. Ammonia reversible transport
   Ammonium [extracellular space] ⇌ Ammonium [cytosol]
   Genes: none (spontaneous)

34. O2 transport  diffusion
   O2 [extracellular space] ⇌ O2 [cytosol]
   Genes: none (spontaneous)

35. Phosphate reversible transport via symport
   H+ [extracellular space] + Phosphate [extracellular space] ⇌ H+ [cytosol] + Phosphate [cytosol]
   Genes: WP_006028938.1 or WP_015601220.1

36. L proline reversible transport via proton symport
   H+ [extracellular space] + L-Proline [extracellular space] ⇌ H+ [cytosol] + L-Proline [cytosol]
   Genes: WP_006024997.1 or WP_006026333.1 or WP_009913882.1

37. Spermidine transport out via proton antiport
   Spermidine [cytosol] + H+ [extracellular space] → H+ [cytosol] + Spermidine [extracellular space]
   Genes: WP_043281995.1

38. Succinate transport via proton symport (2 H)
   2 H+ [extracellular space] + Succinate [extracellular space] → 2 H+ [cytosol] + Succinate [cytosol]
   Genes: WP_006024396.1

39. Succinate transport via proton symport
   H+ [extracellular space] + Succinate [extracellular space] ⇌ H+ [cytosol] + Succinate [cytosol]
   Genes: WP_006026610.1

40. Uridine transport in via proton symport
   H+ [extracellular space] + Uridine [extracellular space] → H+ [cytosol] + Uridine [cytosol]
   Genes: WP_009914517.1 or WP_009915859.1

41. Xanthosine transport in via proton symport
   H+ [extracellular space] + Xanthosine [extracellular space] ⇌ H+ [cytosol] + Xanthosine [cytosol]
   Genes: WP_006028575.1

42. Ornithine transport via diffusion
   Ornithine [extracellular space] ⇌ Ornithine [cytosol]
   Genes: WP_009914294.1

43. Putrescine/ornithine antiporter
   Ornithine [cytosol] + Putrescine [extracellular space] ⇌ Putrescine [cytosol] + Ornithine [extracellular space]
   Genes: WP_009913727.1